Gut microbiome atlas model msp_0232: Terpenoid backbone biosynthesis
Organism: Dorea sp. CAG:317 (metagenomic species pangenome msp_0232)
16 reactions.
The model file names no subsystems; reactions are grouped by the subsystem or pathway that their identifiers have in BiGG, VMH, KEGG or MetaCyc, so a group may be only a fragment of its pathway.

- 2 NAD + CoA + Mevalonic acid <-> 2 NADH + 2 H+ + HMG-CoA in the cytosol. (R)-Mevalonate:NAD+ oxidoreductase (CoA-acetylating) (EC 1.1.1.88), no gene assigned.
- ATP + 5-phosphomevalonate <-> ADP + 5-diphosphomevalonate in the cytosol. ATP:(R)-5-phosphomevalonate phosphotransferase (EC 2.7.4.2), no gene assigned.
- ATP + 5-diphosphomevalonate -> ADP + Phosphate + CO2 + Isopentenyldiphosphate in the cytosol. ATP:(R)-5-diphosphomevalonate carboxy-lyase (dehydrating) (EC 4.1.1.33), no gene assigned.
- Isopentenyldiphosphate <-> DMAPP in the cytosol. Isopentenyl-diphosphate delta3-delta2-isomerase (EC 5.3.3.2), no gene assigned.
- Isopentenyldiphosphate + DMAPP -> PPi + Geranyldiphosphate in the cytosol. Dimethylallyl-diphosphate:isopentenyl-diphosphate (EC 2.5.1.1, 2.5.1.10, 2.5.1.29), no gene assigned.
- Isopentenyldiphosphate + Geranyldiphosphate -> PPi + Farnesyldiphosphate in the cytosol. Geranyl-diphosphate:isopentenyl-diphosphate geranyltrans-transferase (EC 2.5.1.1, 2.5.1.10, 2.5.1.29), no gene assigned.
- Isopentenyldiphosphate + Farnesyldiphosphate -> PPi + Geranylgeranyl diphosphate in the cytosol. trans,trans-Farnesyl-diphosphate:isopentenyl-diphosphate (EC 2.5.1.29), no gene assigned.
- 7 Isopentenyldiphosphate + Farnesyldiphosphate -> 7 PPi + all trans Decaprenyl diphosphate in the cytosol. decaprenyl synthase (EC 2.5.1.91), no gene assigned.
- 7 Isopentenyldiphosphate + trans,trans,cis-Geranylgeranyl diphosphate -> 7 PPi + Bactoprenyl diphosphate in the cytosol. di-trans,poly-cis-Decaprenyl-diphosphate:isopentenyl-diphosphate (EC 2.5.1.31), no gene assigned.
- CTP + 2-C-methyl-D-erythritol4-phosphate <-> PPi + 4--cytidine5-diphospho-2-C-methyl-D-erythritol in the cytosol. CTP: 2-C-Methyl-D-erythritol 4-phosphate cytidylyltransferase (EC 2.7.7.60), no gene assigned.
- ATP + 4--cytidine5-diphospho-2-C-methyl-D-erythritol <-> ADP + 2-phospho-4--cytidine5-diphospho-2-C-methyl-D-erythritol in the cytosol. ATP: 4-(Cytidine 5'-diphospho)-2-C-methyl-D-erythritol (EC 2.7.1.148), no gene assigned.
- CMP + 2-C-methyl-D-erythritol2-4-cyclodiphosphate -> 2-phospho-4--cytidine5-diphospho-2-C-methyl-D-erythritol in the cytosol. 2-Phospho-4-(cytidine 5'-diphospho)-2-C-methyl-D-erythritol (EC 4.6.1.12), no gene assigned.
- NADP + 2-C-methyl-D-erythritol4-phosphate <-> NADPH + H+ + 1-deoxy-D-xylulose5-phosphate in the cytosol. 1-Deoxy-D-xylulose-5-phosphate isomeroreductase (EC 1.1.1.267), no gene assigned.
- 2-C-methyl-D-erythritol2-4-cyclodiphosphate + 2 Reducedferredoxin <-> H2O + 1-Hydroxy-2-methyl-2-butenyl 4-diphosphate + 2 Oxidizedferredoxin in the cytosol. (E)-4-hydroxy-3-methylbut-2-en-1-yl-diphosphate:oxidized ferredoxinoxidoreductase (hydrating) (EC 1.17.7.1), no gene assigned.
- NADPH + H+ + 1-Hydroxy-2-methyl-2-butenyl 4-diphosphate -> H2O + NADP + Isopentenyldiphosphate in the cytosol. isopentenyl-diphosphate:NAD(P)+ oxidoreductase (EC 1.17.1.2), no gene assigned.
- NADH + H+ + 1-Hydroxy-2-methyl-2-butenyl 4-diphosphate -> H2O + NAD + DMAPP in the cytosol. 1-hydroxy-2-methyl-2-(E)-butenyl 4-diphosphate reductase (dmpp) (EC 1.17.1.2), no gene assigned.